KBase model GCF_000801295.1: Inositol phosphate metabolism
Organism: endosymbiont of unidentified scaly snail isolate Monju
3 reactions and 3 genes.
The model file names no subsystems; reactions are grouped by the subsystem or pathway that their identifiers have in BiGG, VMH, KEGG or MetaCyc, so a group may be only a fragment of its pathway.

- H2O + Inositol 1-phosphate => Phosphate + L-Inositol in the cytosol. 1D-myo-Inositol 1-phosphate phosphohydrolase (EC 3.1.3.25), encoded by EBS_RS02825 and EBS_RS04890.
- Inositol 1-phosphate <=> D-glucose-6-phosphate in the cytosol. myo-Inositol-1-phosphate synthase, encoded by EBS_RS02140.
- H2O + Inositol 4-phosphate => Phosphate + L-Inositol in the cytosol. 1D-myo-Inositol 4-phosphate phosphohydrolase (EC 3.1.3.25), encoded by EBS_RS02825 and EBS_RS04890.

Genes: EBS_RS02825, EBS_RS04890, EBS_RS02140